# Phospholipid Biosynthesis CL(16:1(9Z)/15:0cycw5/19:0cycw7/16:1(9Z)) (SMP0001483, PW001468)

Organism: Escherichia coli
Category: Metabolic

## Summary
Phospholipids are membrane components in E. coli. The major phospholipids of E. coli are phosphatidylethanolamine, phosphatidylglycerol, and cardiolipin. All phospholipids contain sn-glycerol-3-phosphate esterified with fatty acids at the sn-1 and sn-2 positions. The reaction starts from a glycerone phosphate (dihydroxyacetone phosphate) produced in glycolysis. The glycerone phosphate is transformed into an sn-glycerol 3-phosphate (glycerol 3 phosphate) by NADPH-driven glycerol-3-phosphate dehydrogenase. sn-Glycerol 3-phosphate is transformed to a 1-acyl-sn-glycerol 3-phosphate (lysophosphatidic acid). This can be achieved by an sn-glycerol-3-phosphate acyltransferase that interacts either with a long-chain acyl-CoA or with an acyl-[acp]. The 1-acyl-sn-glycerol 3-phosphate is transformed into a 1,2-diacyl-sn-glycerol 3-phosphate (phosphatidic acid) through a 1-acylglycerol-3-phosphate O-acyltransferase. This compound is then converted into a CPD-diacylglycerol through a CTP phosphatidate cytididyltransferase. CPD-diacylglycerol can be transformed either into an L-1-phosphatidylserine or an L-1-phosphatidylglycerol-phosphate through a phosphatidylserine synthase or a phosphatidylglycerophosphate synthase, respectively. The L-1-phosphatidylserine transforms into L-1-phosphatidylethanolamine through a phosphatidylserine decarboxylase. On the other hand, L-1-phosphatidylglycerol-phosphate gets transformed into an L-1-phosphatidyl-glycerol through a phosphatidylglycerophosphatase. These 2 products combine to produce a cardiolipin and an ethanolamine. The L-1 phosphatidyl-glycerol can also interact with cardiolipin synthase resulting in a glycerol and a cardiolipin.

## Proteins
1-acyl-sn-glycerol-3-phosphate acyltransferase (plsC, P26647); Cardiolipin synthase (clsA, P0A6H8); Glycerol-3-phosphate dehydrogenase [NAD(P)+] (gpsA, P0A6S7); Phosphatidylglycerophosphatase A (pgpA, P18200); CDP-diacylglycerol--serine O-phosphatidyltransferase (pssA, P23830); Putative cardiolipin synthase ybhO (clsB, P0AA84); Acyl carrier protein (acpP, P0A6A8); Glycerol-3-phosphate acyltransferase (plsB, P0A7A7); CDP-diacylglycerol--glycerol-3-phosphate 3-phosphatidyltransferase (pgsA, P0ABF8); cardiolipin synthase c (clsC, P75919); Phosphatidate cytidylyltransferase (cdsA, P0ABG1); Phosphatidylserine decarboxylase proenzyme (psd, P0A8K1); Phosphatidylglycerophosphatase B (pgpB, P0A924)

## Metabolites
CDP-DG(19:1(9Z)/18:1(9Z)); CL(16:1(9Z)/15:0cyclo/19:0cycv8c/16:1(9Z)); CL(16:1(9Z)/16:1(9Z)/16:1(9Z)/16:1(9Z)); Carbon dioxide; Coenzyme A; Cytidine monophosphate; Cytidine triphosphate; DG(19:1(9Z)/18:1(9Z)/0:0); Dihydroxyacetone phosphate; Ethanolamine; Glycerol; Glycerol 3-phosphate; Hydrogen Ion; Hydrogen ion; L-Serine; LPA(18:1(9Z)/0:0); NADP; NADPH; Octadecenoyl-CoA (N-C18:1CoA); PE(15:0/19:iso); PG(16:1(9Z)/16:1(9Z)); PGP(16:1(9Z)/16:1(9Z)); PGP(18:1(9Z)/18:1(9Z)); PS(15:0/19:iso); PS(19:iso/18:1(9Z)); Phosphate; Pyrophosphate; Stearoyl-CoA; Water

## Reactions and transport
1. Dihydroxyacetone phosphate + Hydrogen Ion + NADPH => NADP + Glycerol 3-phosphate; enzyme: glycerol-3-phosphate dehydrogenase (aerobic) (gpsA); EC 1.1.1.94
2. Acyl carrier protein (acpP) + Glycerol 3-phosphate => Acyl carrier protein (acpP) + LPA(18:1(9Z)/0:0); enzyme: Glycerol-3-phosphate acyltransferase (plsB)
3. LPA(18:1(9Z)/0:0) + Stearoyl-CoA => Coenzyme A + DG(19:1(9Z)/18:1(9Z)/0:0); enzyme: 1-acyl-sn-glycerol-3-phosphate acyltransferase (plsC)
4. Cytidine triphosphate + Hydrogen Ion + DG(19:1(9Z)/18:1(9Z)/0:0) => CDP-DG(19:1(9Z)/18:1(9Z)) + Pyrophosphate; enzyme: Phosphatidate cytidylyltransferase (cdsA)
5. CDP-DG(19:1(9Z)/18:1(9Z)) + Glycerol 3-phosphate => Cytidine monophosphate + Hydrogen Ion + PGP(18:1(9Z)/18:1(9Z)); enzyme: CDP-diacylglycerol--glycerol-3-phosphate 3-phosphatidyltransferase (pgsA)
6. CDP-DG(19:1(9Z)/18:1(9Z)) + L-Serine => Cytidine monophosphate + Hydrogen Ion + PS(19:iso/18:1(9Z)); enzyme: CDP-diacylglycerol--serine O-phosphatidyltransferase (pssA)
7. Acyl carrier protein (acpP) + LPA(18:1(9Z)/0:0) => Acyl carrier protein (acpP) + DG(19:1(9Z)/18:1(9Z)/0:0); enzyme: 1-acyl-sn-glycerol-3-phosphate acyltransferase (plsC)
8. Octadecenoyl-CoA (N-C18:1CoA) + Glycerol 3-phosphate => Coenzyme A + LPA(18:1(9Z)/0:0); enzyme: Glycerol-3-phosphate acyltransferase (plsB)
9. Hydrogen ion + PS(15:0/19:iso) => PE(15:0/19:iso) + Carbon dioxide; enzyme: Phosphatidylserine decarboxylase proenzyme (psd)
10. PGP(16:1(9Z)/16:1(9Z)) + Water => PG(16:1(9Z)/16:1(9Z)) + Phosphate; enzyme: phosphatidylglycerophosphatase (pgpB, pgpA)
11. 2 PG(16:1(9Z)/16:1(9Z)) => Glycerol + CL(16:1(9Z)/16:1(9Z)/16:1(9Z)/16:1(9Z)); enzyme: cardiolipin synthase (clsB, clsA)
12. PE(15:0/19:iso) + PG(16:1(9Z)/16:1(9Z)) => Ethanolamine + CL(16:1(9Z)/15:0cyclo/19:0cycv8c/16:1(9Z)); enzyme: cardiolipin synthase c (clsC)

## Linked pathways
glycolysis and pyruvate dehydrogenase (SMP00807)

## References
PMID 26443744